Pyrimidine metabolism in an organism or community that the file does not name
Subsystem of GEM_ADVE_OB3b (junwony/OB3b_GEM), a genome-scale metabolic model of an organism or community that the file does not name. It holds 30 reactions and 25 genes.
The model file names no subsystems; reactions are grouped by the subsystem or pathway that their identifiers have in BiGG, VMH, KEGG or MetaCyc, so a group may be only a fragment of its pathway.

1. ATP:CMP phosphotransferase (rxn00364_c0), EC 2.7.4.25, 2.7.4.14
   ATP + CMP + H+ <=> ADP + CDP  (cytosol)
   Genes: ADVE02_v2_13049

2. ATP:CDP phosphotransferase (rxn00409_c0), EC 2.7.4.6
   ATP + CDP <=> ADP + CTP  (cytosol)
   Genes: ADVE02_v2_10371

3. UTP:ammonia ligase(ADP-forming) (rxn00410_c0), EC 6.3.4.2
   ATP + NH3 + UTP <=> ADP + Phosphate + CTP + 2 H+  (cytosol)
   Genes: ADVE02_v2_11141

4. CTP aminohydrolase (rxn00407_c0), EC 3.5.4.13
   H2O + CTP + H+ => NH3 + UTP  (cytosol)
   Genes: ADVE02_v2_10854

5. UTP:L-glutamine amido-ligase (ADP-forming) (rxn00412_c0), EC 6.3.4.2
   H2O + ATP + L-Glutamine + UTP => ADP + Phosphate + L-Glutamate + CTP + 2 H+  (cytosol)
   Genes: ADVE02_v2_11141

6. 2'-Deoxyuridine 5'-triphosphate:oxydized-thioredoxin 2'-oxidoreductase (rxn05235_c0), EC 1.17.4.2
   CTP + trdrd => trdox + H2O + dCTP  (cytosol)

7. ATP:dCDP phosphotransferase (rxn01673_c0), EC 2.7.4.6
   ATP + dCDP <=> ADP + dCTP  (cytosol)
   Genes: ADVE02_v2_10371

8. dCTP aminohydrolase (rxn01672_c0), EC 3.5.4.13
   H2O + H+ + dCTP => NH3 + dUTP  (cytosol)
   Genes: ADVE02_v2_10854

9. ATP:dUDP phosphotransferase (rxn01678_c0), EC 2.7.4.6
   ATP + dUDP <=> ADP + dUTP  (cytosol)
   Genes: ADVE02_v2_10371

10. dUTP nucleotidohydrolase (rxn01519_c0), EC 3.6.1.23, 3.6.1.19
   H2O + dUTP => PPi + 2 H+ + dUMP  (cytosol)
   Genes: ADVE02_v2_10658

11. 2'-Deoxyuridine 5'-monophosphate phosphohydrolase (rxn01521_c0), EC 3.1.3.5
   H2O + dUMP => Phosphate + Deoxyuridine  (cytosol)
   Genes: ADVE02_v2_10199

12. deoxyuridine:orthophosphate 2-deoxy-D-ribosyltransferase (rxn01799_c0), EC 2.4.2.3, 2.4.2.1, 2.4.2.23, 2.4.2.4
   Phosphate + Deoxyuridine <=> Uracil + deoxyribose-1-phosphate  (cytosol)
   Genes: ADVE02_v2_11845

13. uracil hydro-lyase (adding D-ribose 5-phosphate;pseudouridine-5'-phosphate-forming) (rxn00776_c0), EC 3.2.-.-, 4.2.1.70
   Uracil + ribose-5-phosphate => H2O + Pseudouridine 5'-phosphate  (cytosol)
   Genes: (ADVE02_v2_12786 and ADVE02_v2_11091) or (ADVE02_v2_14045 and ADVE02_v2_13166 and ADVE02_v2_11866 and ADVE02_v2_11729)

14. 5,10-Methylenetetrahydrofolate:dUMP C-methyltransferase (rxn01520_c0), EC 2.1.1.45
   5-10-Methylenetetrahydrofolate + dUMP => Dihydrofolate + dTMP  (cytosol)

15. ATP:dTMP phosphotransferase (rxn01513_c0), EC 2.7.4.12, 2.7.4.9, 2.7.4.13
   ATP + H+ + dTMP <=> ADP + dTDP  (cytosol)
   Genes: ADVE02_v2_10379

16. ATP:dTDP phosphotransferase (rxn01512_c0), EC 2.7.4.6
   ATP + dTDP <=> ADP + TTP  (cytosol)
   Genes: ADVE02_v2_10371

17. Thymidylate 5'-phosphohydrolase (rxn01145_c0), EC 3.1.3.35, 3.1.3.5
   H2O + dTMP <=> Phosphate + Thymidine  (cytosol)
   Genes: ADVE02_v2_10199

18. NADPH:oxidized-thioredoxin oxidoreductase (rxn05289_c0), EC 1.6.4.5, 1.8.1.9
   NADPH + H+ + trdox <=> NADP + trdrd  (cytosol)
   Genes: ADVE02_v2_12912 and ADVE02_v2_10005

19. ATP:UDP phosphotransferase (rxn00117_c0), EC 2.7.4.6
   ATP + UDP <=> ADP + UTP  (cytosol)
   Genes: ADVE02_v2_10371

20. ATP:dCMP phosphotransferase (rxn01219_c0), EC 2.7.4.25, 2.7.4.14
   ATP + H+ + dCMP <=> ADP + dCDP  (cytosol)
   Genes: ADVE02_v2_13049

21. Orotidine-5'-phosphate:diphosphate phospho-alpha-D-ribosyl-transferase (rxn01362_c0), EC 2.4.2.10
   PRPP + Orotate => PPi + H+ + Orotidylic acid  (cytosol)
   Genes: ADVE02_v2_11726

22. orotidine-5'-phosphate carboxy-lyase (UMP-forming) (rxn00710_c0), EC 4.1.1.23
   H+ + Orotidylic acid => CO2 + UMP  (cytosol)
   Genes: ADVE02_v2_10802

23. ATP:UMP phosphotransferase (rxn00119_c0), EC 2.7.4.14, 2.7.4.4, 2.7.4.22
   UMP + ATP + H+ => ADP + UDP  (cytosol)
   Genes: ADVE02_v2_13049 or ADVE02_v2_14364

24. Uridine 5'-monophosphate phosphohydrolase (rxn00708_c0), EC 3.1.3.5
   H2O + UMP <=> Phosphate + Uridine  (cytosol)
   Genes: ADVE02_v2_10199

25. (S)-Dihydroorotate amidohydrolase (rxn01465_c0), EC 3.5.2.3
   H2O + S-Dihydroorotate <=> H+ + N-Carbamoyl-L-aspartate  (cytosol)
   Genes: ADVE02_v2_10207 and ADVE02_v2_10813

26. P1,P4-bis(5'-uridyl)-tetraphosphate uridylohydrolase (rxn00714_c0), EC 3.6.1.17
   H2O + UppppU => UTP + H+ + UMP  (cytosol)
   Genes: ADVE02_v2_10102

27. hydrogen-carbonate:L-glutamine amido-ligase (ADP-forming, carbamate-phosphorylating) (rxn00414_c0), EC 6.3.5.5
   H2O + 2 ATP + L-Glutamine + H2CO3 => 2 ADP + Phosphate + L-Glutamate + 2 H+ + Carbamoylphosphate  (cytosol)
   Genes: ADVE02_v2_12909 and ADVE02_v2_12624

28. Carbamoyl-phosphate:L-aspartate carbamoyltransferase (rxn01018_c0), EC 2.1.3.2
   L-Aspartate + Carbamoylphosphate => Phosphate + H+ + N-Carbamoyl-L-aspartate  (cytosol)
   Genes: ADVE02_v2_12962

29. Cytidine-5'-monophosphate phosphohydrolase (rxn00363_c0), EC 3.1.3.5, 3.1.3.91
   H2O + CMP <=> Phosphate + Cytidine  (cytosol)
   Genes: ADVE02_v2_10199

30. 2'-Deoxycytidine 5'-monophosphate phosphohydrolase (rxn01218_c0), EC 3.1.3.-, 3.1.3.5
   H2O + dCMP <=> Phosphate + Deoxycytidine  (cytosol)
   Genes: ADVE02_v2_10199

Genes: ADVE02_v2_13049, ADVE02_v2_10371, ADVE02_v2_10802, ADVE02_v2_11726, ADVE02_v2_10207, ADVE02_v2_10813, ADVE02_v2_12786, ADVE02_v2_11091, ADVE02_v2_14045, ADVE02_v2_13166, ADVE02_v2_11866, ADVE02_v2_11729, ADVE02_v2_11141, ADVE02_v2_12962, ADVE02_v2_10102, ADVE02_v2_10854, ADVE02_v2_12909, ADVE02_v2_12624, ADVE02_v2_10199, ADVE02_v2_11845, ADVE02_v2_10658, ADVE02_v2_10379, ADVE02_v2_12912, ADVE02_v2_10005, ADVE02_v2_14364